# Purine metabolism - Brachybacterium sp. GU-2
KEGG pathway brac00230
Organism: Brachybacterium sp. GU-2 (Prokaryotes > Bacteria > Actinomycetota > Brachybacterium)
Genes are placed on KEGG's reference pathway by orthology. The organism may not use every step.
Class: Metabolism > Nucleotide metabolism

[Adenine ribonucleotide degradation, AMP => Urate (module M00958, complete in this genome)]
Step 1: AMP => IMP. Reaction R00181. No gene is listed for this step.
Step 2: IMP => Inosine. IMP + H2O <=> Inosine + Orthophosphate (R01126, EC 3.1.3.5). Catalysed by 5'-nucleotidase: RBL05_05755.
Step 3: From the substrate of step 1: AMP => Adenosine. AMP + H2O <=> Adenosine + Orthophosphate (R00183, EC 3.1.3.5). Catalysed by 5'-nucleotidase: RBL05_05755.
Step 4: Adenosine => Inosine. Adenosine + H2O <=> Inosine + Ammonia (R01560, EC 3.5.4.4). Catalysed by adenosine deaminase: RBL05_10730.
Step 5: Inosine <=> Hypoxanthine. Inosine + Orthophosphate <=> Hypoxanthine + alpha-D-Ribose 1-phosphate (R01863, EC 2.4.2.1). Catalysed by purine-nucleoside phosphorylase: RBL05_09310.
Step 6: Hypoxanthine => Xanthine. Hypoxanthine + NAD+ + H2O <=> Xanthine + NADH + H+ (R01768, EC 1.17.1.4). Catalysed by xanthine dehydrogenase YagR molybdenum-binding subunit: RBL05_16230; xanthine dehydrogenase YagS FAD-binding subunit: RBL05_16225; xanthine dehydrogenase YagT iron-sulfur-binding subunit: RBL05_16220.
Step 7: Xanthine => Urate. Xanthine + NAD+ + H2O <=> Urate + NADH + H+ (R02103, EC 1.17.1.4). Catalysed by xanthine dehydrogenase YagR molybdenum-binding subunit: RBL05_16230; xanthine dehydrogenase YagS FAD-binding subunit: RBL05_16225; xanthine dehydrogenase YagT iron-sulfur-binding subunit: RBL05_16220.

[Guanine ribonucleotide biosynthesis, IMP => GDP,GTP (module M00050, complete in this genome)]
Step 1: IMP => Xanthosine 5'-phosphate. IMP + NAD+ + H2O <=> Xanthosine 5'-phosphate + NADH + H+ (R01130, EC 1.1.1.205). Catalysed by IMP dehydrogenase: guaB (RBL05_01795), RBL05_01810.
Step 2: Xanthosine 5'-phosphate => GMP. ATP + Xanthosine 5'-phosphate + Ammonia <=> AMP + Diphosphate + GMP (R01230, EC 6.3.5.2). Catalysed by GMP synthase (glutamine-hydrolysing): guaA (RBL05_01845). Alternatively: ATP + Xanthosine 5'-phosphate + L-Glutamine + H2O <=> AMP + Diphosphate + GMP + L-Glutamate (R01231, EC 6.3.5.2). Catalysed by GMP synthase (glutamine-hydrolysing): guaA.
Step 3: GMP <=> GDP. ATP + GMP <=> ADP + GDP (R00332, EC 2.7.4.8). Catalysed by guanylate kinase: gmk (RBL05_05640).
Step 4: GDP <=> GTP. ATP + GDP <=> ADP + GTP (R00330, EC 2.7.4.6). Catalysed by nucleoside-diphosphate kinase: ndk (RBL05_02395).

[Adenine ribonucleotide biosynthesis, IMP => ADP,ATP (module M00049, complete in this genome)]
Step 1: IMP => N6-(1,2-Dicarboxyethyl)-AMP. GTP + IMP + L-Aspartate <=> GDP + Orthophosphate + N6-(1,2-Dicarboxyethyl)-AMP (R01135, EC 6.3.4.4). Catalysed by adenylosuccinate synthase: RBL05_01910.
Step 2: N6-(1,2-Dicarboxyethyl)-AMP => AMP. N6-(1,2-Dicarboxyethyl)-AMP <=> Fumarate + AMP (R01083, EC 4.3.2.2). Catalysed by adenylosuccinate lyase: purB (RBL05_11940).
Step 3: AMP <=> ADP. ATP + AMP <=> 2 ADP (R00127, EC 2.7.4.3). Catalysed by adenylate kinase: RBL05_10515.
Step 4: ADP <=> ATP. ATP + NDP <=> ADP + Nucleoside triphosphate (R00331, EC 2.7.4.6). Catalysed by nucleoside-diphosphate kinase: ndk.

[Deoxyribonucleotide biosynthesis, ADP/GDP/CDP/UDP => dATP/dGTP/dCTP/dUTP (module M00053, complete in this genome)]
Step 1: ADP => dADP. dADP + Thioredoxin disulfide + H2O <=> Thioredoxin + ADP (R02017, EC 1.17.4.1). Catalysed by ribonucleoside-diphosphate reductase alpha chain: nrdE (RBL05_11665); ribonucleoside-diphosphate reductase beta chain: nrdF (RBL05_11600).
Step 2: dADP <=> dATP. ATP + dADP <=> ADP + dATP (R01137, EC 2.7.4.6). Catalysed by nucleoside-diphosphate kinase: ndk.
Step 3: New starting compound: GDP => dGDP. dGDP + Thioredoxin disulfide + H2O <=> GDP + Thioredoxin (R02019, EC 1.17.4.1). Catalysed by ribonucleoside-diphosphate reductase alpha chain: nrdE; ribonucleoside-diphosphate reductase beta chain: nrdF.
Step 4: dGDP <=> dGTP. ATP + dGDP <=> ADP + dGTP (R01857, EC 2.7.4.6). Catalysed by nucleoside-diphosphate kinase: ndk.
Step 5: New starting compound: CDP => dCDP. dCDP + Thioredoxin disulfide + H2O <=> Thioredoxin + CDP (R02024, EC 1.17.4.1). Catalysed by ribonucleoside-diphosphate reductase alpha chain: nrdE; ribonucleoside-diphosphate reductase beta chain: nrdF.
Step 6: dCDP => dCTP. ATP + dCDP <=> ADP + dCTP (R02326, EC 2.7.4.6). Catalysed by nucleoside-diphosphate kinase: ndk.
Step 7: New starting compound: UDP => dUDP. dUDP + Thioredoxin disulfide + H2O <=> Thioredoxin + UDP (R02018, EC 1.17.4.1). Catalysed by ribonucleoside-diphosphate reductase alpha chain: nrdE; ribonucleoside-diphosphate reductase beta chain: nrdF.
Step 8: dUDP => dUTP. ATP + dUDP <=> ADP + dUTP (R02331, EC 2.7.4.6). Catalysed by nucleoside-diphosphate kinase: ndk.

[Guanine ribonucleotide degradation, GMP => Urate (module M00959, complete in this genome)]
Step 1: GMP => Guanosine. GMP + H2O <=> Guanosine + Orthophosphate (R01227, EC 3.1.3.5). Catalysed by 5'-nucleotidase: RBL05_05755.
Step 2: Guanosine <=> Guanine. Guanosine + Orthophosphate <=> Guanine + alpha-D-Ribose 1-phosphate (R02147, EC 2.4.2.1). Catalysed by purine-nucleoside phosphorylase: RBL05_09310.
Step 3: Guanine => Xanthine. Guanine + H2O <=> Xanthine + Ammonia (R01676, EC 3.5.4.3). Catalysed by guanine deaminase: RBL05_00670.
Step 4: Xanthine => Urate. Reaction R02103 (RBL05_16230, RBL05_16225, RBL05_16220), as in step 7 of module M00958.

[De novo purine biosynthesis, PRPP + glutamine => IMP (module M00048, partly present)]
Step 1: 5-Phospho-alpha-D-ribose 1-diphosphate + L-Glutamine => 5-Phosphoribosylamine. Reaction R01072. No gene is listed for this step.
Step 2: 5-Phosphoribosylamine => 5'-Phosphoribosylglycinamide. ATP + 5-Phosphoribosylamine + Glycine <=> ADP + Orthophosphate + 5'-Phosphoribosylglycinamide (R04144, EC 6.3.4.13). Catalysed by phosphoribosylamine---glycine ligase: purD (RBL05_10360).
Step 3: 5'-Phosphoribosylglycinamide => 5'-Phosphoribosyl-N-formylglycinamide. 10-Formyltetrahydrofolate + 5'-Phosphoribosylglycinamide <=> Tetrahydrofolate + 5'-Phosphoribosyl-N-formylglycinamide (R04325, EC 2.1.2.2). Catalysed by phosphoribosylglycinamide formyltransferase 1: purN (RBL05_10770).
Step 4: 5'-Phosphoribosyl-N-formylglycinamide => 2-(Formamido)-N1-(5'-phosphoribosyl)acetamidine. ATP + 5'-Phosphoribosyl-N-formylglycinamide + L-Glutamine + H2O <=> ADP + Orthophosphate + 2-(Formamido)-N1-(5'-phosphoribosyl)acetamidine + L-Glutamate (R04463, EC 6.3.5.3). Catalysed by phosphoribosylformylglycinamidine synthase subunit PurS: purS (RBL05_10400); phosphoribosylformylglycinamidine synthase subunit PurQ / glutaminase: purQ (RBL05_10405); phosphoribosylformylglycinamidine synthase subunit PurL: purL (RBL05_10470).
Step 5: 2-(Formamido)-N1-(5'-phosphoribosyl)acetamidine => Aminoimidazole ribotide. ATP + 2-(Formamido)-N1-(5'-phosphoribosyl)acetamidine <=> ADP + Orthophosphate + Aminoimidazole ribotide (R04208, EC 6.3.3.1). Catalysed by phosphoribosylformylglycinamidine cyclo-ligase: purM (RBL05_01930).
Step 6: Aminoimidazole ribotide => 5-Carboxyamino-1-(5-phospho-D-ribosyl)imidazole. Reaction R07404. No gene is listed for this step.
Step 7: 5-Carboxyamino-1-(5-phospho-D-ribosyl)imidazole <=> 1-(5-Phospho-D-ribosyl)-5-amino-4-imidazolecarboxylate (R07405, EC 5.4.99.18). Catalysed by 5-(carboxyamino)imidazole ribonucleotide mutase: purE (RBL05_09250).
Step 8: 1-(5-Phospho-D-ribosyl)-5-amino-4-imidazolecarboxylate <=> 1-(5'-Phosphoribosyl)-5-amino-4-(N-succinocarboxamide)-imidazole. ATP + 1-(5-Phospho-D-ribosyl)-5-amino-4-imidazolecarboxylate + L-Aspartate <=> ADP + Orthophosphate + 1-(5'-Phosphoribosyl)-5-amino-4-(N-succinocarboxamide)-imidazole (R04591, EC 6.3.2.6). Catalysed by phosphoribosylaminoimidazole-succinocarboxamide synthase: RBL05_10365.
Step 9: 1-(5'-Phosphoribosyl)-5-amino-4-(N-succinocarboxamide)-imidazole <=> 1-(5'-Phosphoribosyl)-5-amino-4-imidazolecarboxamide. 1-(5'-Phosphoribosyl)-5-amino-4-(N-succinocarboxamide)-imidazole <=> Fumarate + 1-(5'-Phosphoribosyl)-5-amino-4-imidazolecarboxamide (R04559, EC 4.3.2.2). Catalysed by adenylosuccinate lyase: purB.
Step 10: 1-(5'-Phosphoribosyl)-5-amino-4-imidazolecarboxamide => 1-(5'-Phosphoribosyl)-5-formamido-4-imidazolecarboxamide. 10-Formyltetrahydrofolate + 1-(5'-Phosphoribosyl)-5-amino-4-imidazolecarboxamide <=> Tetrahydrofolate + 1-(5'-Phosphoribosyl)-5-formamido-4-imidazolecarboxamide (R04560, EC 2.1.2.3). Catalysed by phosphoribosylaminoimidazolecarboxamide formyltransferase / IMP cyclohydrolase: purH (RBL05_10765).
Step 11: 1-(5'-Phosphoribosyl)-5-formamido-4-imidazolecarboxamide <=> IMP. IMP + H2O <=> 1-(5'-Phosphoribosyl)-5-formamido-4-imidazolecarboxamide (R01127, EC 3.5.4.10). Catalysed by phosphoribosylaminoimidazolecarboxamide formyltransferase / IMP cyclohydrolase: purH.

[Further reactions]
Urate => 5-Hydroxyisourate. Urate + Oxygen + H2O <=> 5-Hydroxyisourate + Hydrogen peroxide (R02106, EC 1.7.3.3). Catalysed by urate oxidase: pucL (RBL05_00175).
D-Ribose 5-phosphate => 5-Phospho-alpha-D-ribose 1-diphosphate. ATP + D-Ribose 5-phosphate <=> AMP + 5-Phospho-alpha-D-ribose 1-diphosphate (R01049, EC 2.7.6.1). Catalysed by ribose-phosphate pyrophosphokinase: RBL05_17010.
Adenine => Hypoxanthine. Adenine + H2O <=> Hypoxanthine + Ammonia (R01244, EC 3.5.4.2). Catalysed by adenine deaminase: add (RBL05_00250).
Hypoxanthine => IMP. IMP + Diphosphate <=> Hypoxanthine + 5-Phospho-alpha-D-ribose 1-diphosphate (R01132, EC 2.4.2.8). Catalysed by hypoxanthine phosphoribosyltransferase: hpt (RBL05_03990).
Adenine <=> Deoxyadenosine. Deoxyadenosine + Orthophosphate <=> Adenine + 2-Deoxy-D-ribose 1-phosphate (R02557, EC 2.4.2.1). Catalysed by purine-nucleoside phosphorylase: RBL05_09310.
dAMP <=> dADP. ATP + dAMP <=> ADP + dADP (R01547, EC 2.7.4.3). Catalysed by adenylate kinase: RBL05_10515.
dAMP <=> Deoxyadenosine. dAMP + H2O <=> Deoxyadenosine + Orthophosphate (R02088, EC 3.1.3.5). Catalysed by 5'-nucleotidase: RBL05_05755.
Deoxyadenosine => Deoxyinosine. Deoxyadenosine + H2O <=> Deoxyinosine + Ammonia (R02556, EC 3.5.4.4). Catalysed by adenosine deaminase: RBL05_10730.
Deoxyinosine <=> Hypoxanthine. Deoxyinosine + Orthophosphate <=> Hypoxanthine + 2-Deoxy-D-ribose 1-phosphate (R02748, EC 2.4.2.1). Catalysed by purine-nucleoside phosphorylase: RBL05_09310.
Inosine => Hypoxanthine. Inosine + H2O <=> Hypoxanthine + D-Ribose (R01770, EC 3.2.2.1). Catalysed by purine nucleosidase: RBL05_10435.
Adenosine => Adenine. Adenosine + H2O <=> Adenine + D-Ribose (R01245, EC 3.2.2.1). Catalysed by purine nucleosidase: RBL05_10435.
Adenosine <=> Adenine. Adenosine + Orthophosphate <=> Adenine + alpha-D-Ribose 1-phosphate (R01561, EC 2.4.2.1). Catalysed by purine-nucleoside phosphorylase: RBL05_09310.
Xanthine => Xanthosine 5'-phosphate. Xanthosine 5'-phosphate + Diphosphate <=> Xanthine + 5-Phospho-alpha-D-ribose 1-diphosphate (R02142, EC 2.4.2.8). Catalysed by hypoxanthine phosphoribosyltransferase: hpt.
Xanthosine 5'-phosphate => Xanthosine. Xanthosine 5'-phosphate + H2O <=> Xanthosine + Orthophosphate (R02719, EC 3.1.3.5). Catalysed by 5'-nucleotidase: RBL05_05755.
Xanthosine => Xanthine. Xanthosine + H2O <=> Xanthine + D-Ribose (R02143, EC 3.2.2.1). Catalysed by purine nucleosidase: RBL05_10435.
Xanthosine <=> Xanthine. Xanthosine + Orthophosphate <=> Xanthine + alpha-D-Ribose 1-phosphate (R02297, EC 2.4.2.1). Catalysed by purine-nucleoside phosphorylase: RBL05_09310.
Urea => HCO3- + Ammonia. Urea + 2 H2O <=> HCO3- + 2 Ammonia (R13420, EC 3.5.1.5). Catalysed by urease subunit alpha: RBL05_00595; urease subunit beta: RBL05_00590; urease subunit gamma: RBL05_00585.
ADP => P1,P4-Bis(5'-adenosyl)tetraphosphate. ADP + ATP <=> Orthophosphate + P1,P4-Bis(5'-adenosyl)tetraphosphate (R00126, EC 2.7.7.53). Catalysed by ATP adenylyltransferase: RBL05_05060.
GMP => IMP. IMP + Ammonia + NADP+ <=> GMP + NADPH + H+ (R01134, EC 1.7.1.7). Catalysed by GMP reductase: RBL05_02050.
Guanosine => Guanine. Guanosine + H2O <=> Guanine + D-Ribose (R01677, EC 3.2.2.1). Catalysed by purine nucleosidase: RBL05_10435.
Guanine => GMP. GMP + Diphosphate <=> Guanine + 5-Phospho-alpha-D-ribose 1-diphosphate (R01229, EC 2.4.2.8). Catalysed by hypoxanthine phosphoribosyltransferase: hpt.
dGTP => dGMP. dGTP + H2O <=> dGMP + Diphosphate (R01855, EC 3.6.1.-). Catalysed by XTP/dITP diphosphohydrolase: rdgB (RBL05_08755).
dGMP <=> Deoxyguanosine. dGMP + H2O <=> Deoxyguanosine + Orthophosphate (R01968, EC 3.1.3.5). Catalysed by 5'-nucleotidase: RBL05_05755.
dGMP <=> dGDP. ATP + dGMP <=> ADP + dGDP (R02090, EC 2.7.4.8). Catalysed by guanylate kinase: gmk.
N6-Succino-2-amino-2'-deoxyadenylate => dZMP. N6-Succino-2-amino-2'-deoxyadenylate <=> dZMP + Fumarate (R12851, EC 4.3.2.2). Catalysed by adenylosuccinate lyase: purB.
dZMP => dZDP. dZMP + ATP <=> dZDP + ADP (R12852, EC 2.7.4.8). Catalysed by guanylate kinase: gmk.
dZDP => dZTP. dZDP + ATP <=> dZTP + ADP (R12853, EC 2.7.4.6). Catalysed by nucleoside-diphosphate kinase: ndk.
Deoxyguanosine <=> Guanine. Deoxyguanosine + Orthophosphate <=> Guanine + 2-Deoxy-D-ribose 1-phosphate (R01969, EC 2.4.2.1). Catalysed by purine-nucleoside phosphorylase: RBL05_09310.
dGTP => Deoxyguanosine. dGTP + H2O <=> Deoxyguanosine + Triphosphate (R01856, EC 3.1.5.1). Catalysed by dGTPase: RBL05_07115.
GTP => Guanosine 3'-diphosphate 5'-triphosphate. ATP + GTP <=> AMP + Guanosine 3'-diphosphate 5'-triphosphate (R00429, EC 2.7.6.5). Catalysed by GTP diphosphokinase / guanosine-3',5'-bis(diphosphate) 3'-diphosphatase: RBL05_05105; GTP pyrophosphokinase: RBL05_08580.
Guanosine 3'-diphosphate 5'-triphosphate <=> Guanosine 3',5'-bis(diphosphate). Guanosine 3'-diphosphate 5'-triphosphate + H2O <=> Guanosine 3',5'-bis(diphosphate) + Orthophosphate (R03409, EC 3.6.1.11, 3.6.1.40). Catalysed by exopolyphosphatase / guanosine-5'-triphosphate,3'-diphosphate pyrophosphatase: RBL05_04855.
Guanosine 3',5'-bis(diphosphate) <=> GDP. Guanosine 3',5'-bis(diphosphate) + H2O <=> GDP + Diphosphate (R00336, EC 3.1.7.2). Catalysed by GTP diphosphokinase / guanosine-3',5'-bis(diphosphate) 3'-diphosphatase: RBL05_05105.
IDP <=> ITP. ATP + IDP <=> ADP + ITP (R00722, EC 2.7.4.6). Catalysed by nucleoside-diphosphate kinase: ndk.
ITP => IMP. ITP + H2O <=> IMP + Diphosphate (R00720, EC 3.6.1.66). Catalysed by XTP/dITP diphosphohydrolase: rdgB.
alpha-D-Ribose 1-phosphate <=> D-Ribose 5-phosphate (R01057, EC 5.4.2.2). Catalysed by phosphoglucomutase: pgm (RBL05_01170).
XTP => Xanthosine 5'-phosphate. XTP + H2O <=> Xanthosine 5'-phosphate + Diphosphate (R02720, EC 3.6.1.66). Catalysed by XTP/dITP diphosphohydrolase: rdgB.
dIDP <=> dITP. ATP + dIDP <=> ADP + dITP (R03530, EC 2.7.4.6). Catalysed by nucleoside-diphosphate kinase: ndk.
dITP => 2'-Deoxyinosine 5'-phosphate. dITP + H2O <=> 2'-Deoxyinosine 5'-phosphate + Diphosphate (R03531, EC 3.6.1.66). Catalysed by XTP/dITP diphosphohydrolase: rdgB.
Adenylyl sulfate => P1,P4-Bis(5'-adenosyl)tetraphosphate. Adenylyl sulfate + ATP <=> Sulfate + P1,P4-Bis(5'-adenosyl)tetraphosphate (R01618, EC 2.7.7.53). Catalysed by ATP adenylyltransferase: RBL05_05060.

[Modules complete in this genome]
Adenine ribonucleotide biosynthesis, IMP => ADP,ATP (M00049)
Guanine ribonucleotide biosynthesis, IMP => GDP,GTP (M00050)
Deoxyribonucleotide biosynthesis, ADP/GDP/CDP/UDP => dATP/dGTP/dCTP/dUTP (M00053)
PRPP biosynthesis, ribose-5P => PRPP (M00005)
Guanine ribonucleotide degradation, GMP => Urate (M00959)
Adenine ribonucleotide degradation, AMP => Urate (M00958)
